One subsystem of Gut microbiome atlas model msp_0007, a genome-scale metabolic model of Bacteroides ovatus (metagenomic species pangenome msp_0007): 6 reactions.
The model file names no subsystems; reactions are grouped by the subsystem or pathway that their identifiers have in BiGG, VMH, KEGG or MetaCyc, so a group may be only a fragment of its pathway.

1. 4-Carboxymethylenebut-2-en-4-olide lactonohydrolase, EC 3.1.1.45
   H2O + 4-Carboxymethylenebut-2-en-4-olide => H+ + Maleylacetate  (cytosol)

2. Chloroacetic acid halidohydrolase, EC 3.8.1.2, 3.8.1.3
   H2O + Chloroacetic acid <=> H+ + Cl- + Glycolate  (cytosol)

3. Protoanemonin lactonohydrolase, EC 3.1.1.45
   H2O + Protoanemonin => H+ + cis-Acetylacrylate  (cytosol)

4. rxn03801, EC 3.1.1.45
   H2O + cis-2-Chlorodienelactone => H+ + 2-Chloromaleylacetate  (cytosol)

5. 4-carboxymethylenebut-2-en-4-olide lactonohydrolase, EC 3.1.1.45
   H2O + 2,5-Dichloro-carboxymethylenebut-2-en-4-olide => H+ + 2,5-Dichloro-4-oxohex-2-enedioate  (cytosol)

6. 4-carboxymethylenebut-2-en-4-olide lactonohydrolase, EC 3.1.1.45
   H2O + trans-4-Carboxymethylenebut-2-en-4-olide => H+ + Maleylacetate  (cytosol)

Subsystem: Chlorocyclohexane and chlorobenzene degradation